AGORA2 Escherichia coli EC4013: Xenobiotics metabolism
Organism: Escherichia coli EC4013
37 reactions and 40 genes.

reaction | equation | compartment | EC | gene rule | PMID
2-Aryl-2-methylmalonate carboxy-lyase | 2-Aryl-2-methylmalonate + H+ ⇌ 2-Arylpropionate + CO2 | cytosol | - | ECEC4013_RS09055 or WP_001283490.1 | -
alcophosphamide:NAD+ oxidoreductase | Aldophosphamide + H+ + NADH ⇌ Alcophosphamide + NAD+ | cytosol | - | ECEC4013_RS14490 or ECEC4013_RS24085 or ECEC4013_RS03410 or ECEC4013_RS15900 or ECEC4013_RS21790 | -
2-carboxybenzaldehyde dehydrogenase | H2O + NAD+ + o-Formylbenzoic acid ⇌ 2 H+ + NADH + Phthalate | cytosol | - | ECEC4013_RS04350 or WP_000799956.1 | -
Cyclohexylamine:oxygen oxidoreductase (deaminating) | Cyclohexylamine + H2O + O2 → Cyclohexanone + Hydrogen peroxide + Ammonium | cytosol | - | WP_001094279.1 or ECEC4013_RS08135 | -
(1-Hydroxycyclohexan-1-yl)acetyl-CoA cyclohexanone-lyase | (1-Hydroxycyclohexan-1-yl)acetyl-CoA ⇌ Acetyl-CoA + Cyclohexanone + H+ | cytosol | - | ECEC4013_RS21655 or WP_001013525.1 | -
cyclohexane-1,2-dione acylhydrolase (decyclizing) | 6-Oxohexanoate + H+ ⇌ Cyclohexan-1,2-dione + H2O | cytosol | - | ECEC4013_RS10410 | -
cis-2-Chloro-4-carboxymethylenebut-2-en-1,4-olide cis-trans-isomerase | cis-2-Chlorodienelactone ⇌ trans-2-Chlorodienelactone | cytosol | - | ECEC4013_RS10415 or WP_001303591.1 | -
cis-3-Chloro-2-propene-1-ol:NAD+ oxidoreductase | cis-3-Chloro-2-propene-1-ol + NAD+ ⇌ cis-3-Chloroallyl aldehyde + H+ + NADH | cytosol | - | ECEC4013_RS15900 or ECEC4013_RS03410 or ECEC4013_RS21790 or ECEC4013_RS14490 or ECEC4013_RS24085 | -
Cephalosporin-C acetylhdrolase | Cephalosporin C + H2O ⇌ Acetate + Deacetylcephalosporin C + H+ | cytosol | - | WP_072140340.1 | -
Dichloromethane chloride-lyase (chloride-hydrolysing) | Dichloromethane + H2O ⇌ 2 Hydrochloric Acid + formaldehyde | cytosol | - | ECEC4013_RS02070 or WP_000281680.1 or ECEC4013_RS06020 | -
formaldehyde:NAD+ oxidoreductase (mycothiol-formylating) | formaldehyde + Mycothiol + NAD+ ⇌ H+ + NADH + S-Formylmycothiol | cytosol | - | WP_000799956.1 or ECEC4013_RS04350 | -
5,6-dihydro-5-fluorouracil amidohydrolase | 5,6-Dihydro-5-fluorouracil + H2O ⇌ alpha-Fluoro-beta-ureidopropionic acid + H+ | cytosol | - | ECEC4013_RS00260 | -
5-deoxy-5-fluorocytidine aminohydrolase | 5-Deoxy-5-fluorocytidine + H2O + H+ ⇌ 5-Deoxy-5-fluorouridine + Ammonium | cytosol | - | ECEC4013_RS20795 | -
N-Formimino-L-aspartate iminohydrolase | H2O + N-Formimino-L-aspartate ⇌ N-Formyl-L-aspartate + Ammonium | cytosol | - | ECEC4013_RS20860 | -
ATP:5-fluorodeoxyuridine 5-phosphotransferase | 5-Fluorodeoxyuridine + ATP ⇌ 5-Fluorodeoxyuridine monophosphate + ADP | cytosol | - | WP_001173673.1 | -
ATP:5-fluorouridine 5-phosphotransferase | 5-Fluorouridine + ATP ⇌ 5-Fluorouridine monophosphate + ADP | cytosol | - | WP_000808390.1 or ECEC4013_RS07295 | -
5-fluorouridine monophosphate:diphosphate phospho-alpha-D-ribosyl-transferase | 5-Fluorouracil + H+ + 5-Phospho-alpha-D-ribose 1-diphosphate ⇌ 5-Fluorouridine monophosphate + Diphosphate | cytosol | - | WP_000334221.1 or ECEC4013_RS09595 | -
ATP:guanidinoethyyl-methyl-phosphate phosphotransferase | ATP + Guanidinoethyl methyl phosphate ⇌ ADP + H+ + N-Phosphoguanidinoethyl methyl phosphate | cytosol | - | WP_000529576.1 or ECEC4013_RS08505 | -
3-(hydroxyamino)phenol hydroxymutase | 3-Hydroxyaminophenol ⇌ Aminohydroquinone | cytosol | - | WP_010904532.1 | -
4-Hydroxybenzoylformate carboxy-lyase | 4-Hydroxybenzoylformate + H+ ⇌ 4-Hydroxybenzaldehyde (iJN746) + CO2 | cytosol | - | ECEC4013_RS12730 | -
Trichloroethanol:NAD+ Oxidoreductase | Chloral Hydrate + H+ + NADH → Trichloroethanol + H2O + NAD+ | cytosol | 1.1.1.1 | ECEC4013_RS14490 or ECEC4013_RS24085 or ECEC4013_RS21790 or ECEC4013_RS03410 or ECEC4013_RS15900 | -
4-Hydroxymethylsalicylaldehyde: NAD+ Oxidoreductase | 2-Hydroxy-4-hydroxymethyl-benzaldehyde + H2O + NAD+ ⇌ 4-Hydroxymethylsalicylate + 2 H+ + NADH | cytosol | - | ECEC4013_RS04350 or WP_000799956.1 | -
1-Hydroxy-2-naphthaldehyde: NAD+ Oxidoreductase | 1-Hydroxy-2-naphthaldehyde + H2O + NAD+ ⇌ 1-Hydroxy-2-naphthoate + 2 H+ + NADH | cytosol | - | WP_000799956.1 or ECEC4013_RS04350 | -
2-hydroxy-6-oxocyclohexane-1-carbonyl-CoA hydrolase (decyclizing) | 6-Oxo-2-hydroxycyclohexane-1-carboxyl-CoA + H2O ⇌ 3-Hydroxypimelyl-CoA + H+ | cytosol | - | ECEC4013_RS10325 or ECEC4013_RS21640 | -
4-hydroxy-5-phenyltetrahydro-1,3-oxazin-2-one:NAD+ oxidoreductase | 4-Hydroxy-5-phenyltetrahydro-1,3-oxazin-2-one + NAD+ ⇌ 5-Phenyl-1,3-oxazinane-2,4-dione + H+ + NADH | cytosol | - | ECEC4013_RS03410 or ECEC4013_RS21790 or ECEC4013_RS15900 or ECEC4013_RS24085 or ECEC4013_RS14490 | -
3-Isopropylbut-3-enoyl-CoA thioesterase | 3-Isopropylbut-3-enoyl-CoA + H2O ⇌ 3-Isopropylbut-3-enoic acid + CoA + 2 H+ | cytosol | - | ECEC4013_RS21640 or ECEC4013_RS10325 | -
2-Ketocyclohexane-1-carboxyl-CoA Hydrolase | 2-Oxocyclohexane-1-carbonyl-CoA + H2O ⇌ 2 H+ + Pimeloyl-CoA | cytosol | - | ECEC4013_RS21640 or ECEC4013_RS10325 | -
ATP:5-methyldeoxycytidine-5-phosphate phosphotransferase | ATP + Deoxy-5-methylcytidylate ⇌ 5-Methyldeoxycytidine diphosphate + ADP | cytosol | - | WP_000224573.1 | -
3-Methylsalicylaldehyde: NAD+ Oxidoreductase | H2O + 2-Hydroxy-3-methylbenzaldehyde + NAD+ ⇌ 3-Methylsalicylate + 2 H+ + NADH | cytosol | - | WP_000799956.1 or ECEC4013_RS04350 | -
1-Naphthaldehyde: NAD+ Oxidoreductase | 1-Naphthaldehyde + H2O + NAD+ ⇌ alpha-Naphthoic acid + 2 H+ + NADH | cytosol | - | WP_000799956.1 or ECEC4013_RS04350 | -
2-Naphthaldehyde: NAD+ Oxidoreductase | 2-Naphthaldehyde + H2O + NAD+ ⇌ beta-Naphthoic acid + 2 H+ + NADH | cytosol | - | WP_000799956.1 or ECEC4013_RS04350 | -
Penicillin hydrolase | H2O + Penicillin ⇌ H+ + Penicilloic acid | cytosol | - | ECEC4013_RS00260 | -
Penicillin G Hydrolase | H2O + Penicillin G → Benzylpenicilloic acid + H+ | cytosol | - | ECEC4013_RS00260 | -
2-phenyl-1,3-propanediol monocarbamate:NAD+ oxidoreductase | 2-Phenyl-1,3-propanediol monocarbamate + NAD+ ⇌ 3-Carbamoyl-2-phenylpropionaldehyde + H+ + NADH | cytosol | - | ECEC4013_RS15900 or ECEC4013_RS03410 or ECEC4013_RS21790 or ECEC4013_RS14490 or ECEC4013_RS24085 | -
trans-3-Chloro-2-propene-1-ol:NAD+ oxidoreductase | NAD+ + trans-3-Chloro-2-propene-1-ol ⇌ H+ + NADH + trans-3-Chloroallyl aldehyde | cytosol | - | ECEC4013_RS24085 or ECEC4013_RS14490 or ECEC4013_RS21790 or ECEC4013_RS03410 or ECEC4013_RS15900 | -
6-thioinosine 5-monophosphate:NAD+ oxidoreductase | 6-Thioinosine 5-monophosphate + H2O + NAD+ ⇌ 6-Thioxanthine 5-monophosphate + H+ + NADH | cytosol | - | WP_001299507.1 | -
ATP:viomycin O-phosphotransferase | ATP + Viomycin ⇌ ADP + H+ + O-Phosphoviomycin | cytosol | - | ECEC4013_RS17720 or ECEC4013_RS00880 or WP_000024297.1 or WP_000002907.1 | -